One subsystem of EMBL GEMs Mycoplasma canadense HAZ360 1, a genome-scale metabolic model of Mycoplasma canadense HAZ360 1: 35 reactions and 4 genes.
The model file names no subsystems; reactions are grouped by the subsystem or pathway that their identifiers have in BiGG, VMH, KEGG or MetaCyc, so a group may be only a fragment of its pathway.

1. Calcium efflux  via ABC system, EC 3.6.3, 3.6.3.8
   ATP [cytosol] + Calcium [cytosol] + H2O [cytosol] => ADP [cytosol] + H+ [cytosol] + Phosphate [cytosol] + Calcium [extracellular space]
   Genes: WP_052461468.1

2. Chloride transport via proton antiport (2:1) (periplasm)
   H+ [cytosol] + 2 Chloride [extracellular space] <=> 2 Chloride [cytosol] + H+ [extracellular space]

3. COAt
   CoA [extracellular space] <=> CoA [cytosol]

4. Copper transport via ABC system, EC 3.6.3.4
   ATP [cytosol] + H2O [cytosol] + Cu2+ [extracellular space] => ADP [cytosol] + Cu2+ [cytosol] + H+ [cytosol] + Phosphate [cytosol]

5. Cys Gly transport in via symport
   Cys-Gly [extracellular space] + H+ [extracellular space] => Cys-Gly [cytosol] + H+ [cytosol]

6. Cytidine transport in via proton symport
   Cytidine [extracellular space] + H+ [extracellular space] => Cytidine [cytosol] + H+ [cytosol]

7. Dodecanoate transport via proton symport
   Dodecanoate (n-C12:0) [periplasm] + H+ [periplasm] => Dodecanoate (n-C12:0) [cytosol] + H+ [cytosol]

8. DTMP transport inout via proton symport
   DTMP [extracellular space] + H+ [extracellular space] <=> DTMP [cytosol] + H+ [cytosol]

9. Ferric iron uptake, plasma membrane
   Fe3+ [extracellular space] => Fe3+ [cytosol]

10. Folate transport via proton simport
   H+ [extracellular space] + Folate [extracellular space] <=> H+ [cytosol] + Folate [cytosol]

11. Fumarate reversible transport via symport
   Fumarate [extracellular space] + H+ [extracellular space] <=> Fumarate [cytosol] + H+ [cytosol]

12. Glucose-6-phosphate transport via phosphate antiport
   2 Phosphate [cytosol] + D-Glucose 6-phosphate [extracellular space] => D-Glucose 6-phosphate [cytosol] + 2 Phosphate [extracellular space]

13. L-glutamine transport via ABC system, EC 3.6.3.21
   ATP [cytosol] + H2O [cytosol] + L-Glutamine [extracellular space] => ADP [cytosol] + L-Glutamine [cytosol] + H+ [cytosol] + Phosphate [cytosol]

14. Hexadecanoate transport via proton symport
   H+ [extracellular space] + Hexadecanoate (n-C16:0) [extracellular space] => H+ [cytosol] + Hexadecanoate (n-C16:0) [cytosol]

15. Hexadecanoate transport via proton symport
   H+ [periplasm] + Hexadecanoate (n-C16:0) [periplasm] => H+ [cytosol] + Hexadecanoate (n-C16:0) [cytosol]

16. L-isoleucine transport via ABC system
   ATP [cytosol] + H2O [cytosol] + L-Isoleucine [extracellular space] => ADP [cytosol] + H+ [cytosol] + L-Isoleucine [cytosol] + Phosphate [cytosol]

17. L leucine reversible transport via proton symport
   H+ [extracellular space] + L-Leucine [extracellular space] <=> H+ [cytosol] + L-Leucine [cytosol]

18. MALTHPabc
   ATP [cytosol] + H2O [cytosol] + Maltoheptaose [extracellular space] => ADP [cytosol] + H+ [cytosol] + Maltoheptaose [cytosol] + Phosphate [cytosol]

19. L-methionine transport via ABC system
   ATP [cytosol] + H2O [cytosol] + L-Methionine [extracellular space] => ADP [cytosol] + H+ [cytosol] + L-Methionine [cytosol] + Phosphate [cytosol]

20. Magnesium transport in/out via permease (no H+)
   Magnesium [extracellular space] => Magnesium [cytosol]

21. Manganese transport in via proton symport
   H+ [extracellular space] + Mn2+ [extracellular space] => H+ [cytosol] + Mn2+ [cytosol]

22. Octadecanoate transport via proton symport
   H+ [periplasm] + Octadecanoate (n-C18:0) [periplasm] => H+ [cytosol] + Octadecanoate (n-C18:0) [cytosol]

23. Octadecenoate transport via proton symport
   H+ [periplasm] + Octadecenoate (n-C18:1) [periplasm] => H+ [cytosol] + Octadecenoate (n-C18:1) [cytosol]

24. Diphosphate transport in via ABC system
   ATP [cytosol] + H2O [cytosol] + Diphosphate [extracellular space] => ADP [cytosol] + H+ [cytosol] + Phosphate [cytosol] + Diphosphate [cytosol]

25. Riboflavin transport in via proton symport
   H+ [extracellular space] + Riboflavin [extracellular space] => H+ [cytosol] + Riboflavin [cytosol]

26. Sulfur diffusion
   Sulfur [extracellular space] <=> Sulfur [cytosol]
   Genes: none (spontaneous)

27. Thymine transport inout via proton symport
   H+ [extracellular space] + Thymine [extracellular space] <=> H+ [cytosol] + Thymine [cytosol]

28. L threonine reversible transport via proton symport
   H+ [extracellular space] + L-Threonine [extracellular space] <=> H+ [cytosol] + L-Threonine [cytosol]

29. L tryptophan reversible transport via proton symport
   H+ [extracellular space] + L-Tryptophan [extracellular space] <=> H+ [cytosol] + L-Tryptophan [cytosol]

30. Tetradecanoate transport via proton symport
   H+ [periplasm] + Tetradecanoate (n-C14:0) [periplasm] => H+ [cytosol] + Tetradecanoate (n-C14:0) [cytosol]

31. UMP transport in via proton symport
   H+ [extracellular space] + UMP [extracellular space] <=> H+ [cytosol] + UMP [cytosol]

32. L valine reversible transport via proton symport
   H+ [extracellular space] + L-Valine [extracellular space] <=> H+ [cytosol] + L-Valine [cytosol]

33. Zinc transport via ABC system, EC 3.6.3.5
   ATP [cytosol] + H2O [cytosol] + Zinc [extracellular space] => ADP [cytosol] + H+ [cytosol] + Phosphate [cytosol] + Zinc [cytosol]

34. Cobalt transport via ABC system
   ATP [cytosol] + H2O [cytosol] + Co2+ [extracellular space] => ADP [cytosol] + Co2+ [cytosol] + H+ [cytosol] + Phosphate [cytosol]
   Genes: WP_045433142.1 and WP_045433143.1 and WP_045433144.1

35. Cobalt (Co+2) transport via diffusion (extracellular to cytoplasm)
   Co2+ [cytosol] <=> Co2+ [extracellular space]

Subsystem: Transport